filtered-Reactions.tbl (DriesClose/Validation-PaRMMoSaHN): ethylene biosynthesis I (plants)
Organism: an organism or community that the file does not name
3 reactions and 2 genes.

1. ATP:L-methionine S-adenosyltransferase, EC 2.5.1.6, 2.4.2.13
   H2O + ATP + L-Methionine → PPi + Phosphate + H+ + S-Adenosyl-L-methionine  (cytosol)
   Genes: KDHFCO_11180

2. S-adenosyl-L-methionine methylthioadenosine-lyase (1-aminocyclopropane-1-carboxylate-forming), EC 4.4.1.14
   S-Adenosyl-L-methionine ⇌ H+ + 5-Methylthioadenosine + 1-Aminocyclopropane-1-carboxylate  (cytosol)
   Genes: KDHFCO_00365

3. ATP:L-selenomethione S-adenosyltransferase, EC 2.5.1.6, 2.4.2.13
   H2O + ATP + Selenomethionine → PPi + Phosphate + H+ + Se-Adenosylselenomethionine  (cytosol)
   Genes: KDHFCO_11180